# Chlorocyclohexane and chlorobenzene degradation - Lysobacter enzymogenes C3
KEGG pathway lez00361
Organism: Lysobacter enzymogenes C3 (Prokaryotes > Bacteria > other Gammaproteobacteria > Lysobacter)
Derived from the reference map by orthology, which does not show that the pathway is active here.
Class: Metabolism > Xenobiotics biodegradation and metabolism

[Reactions]
2,5-Dichloro-carboxymethylenebut-2-en-4-olide => 2,5-Dichloro-4-oxohex-2-enedioate. 2,5-Dichloro-carboxymethylenebut-2-en-4-olide + H2O <=> 2,5-Dichloro-4-oxohex-2-enedioate (R06835, EC 3.1.1.45). Catalysed by carboxymethylenebutenolidase: GLE_3138.
cis-2-Chloro-4-carboxymethylenebut-2-en-1,4-olide => 2-Chloromaleylacetate. cis-2-Chloro-4-carboxymethylenebut-2-en-1,4-olide + H2O <=> 2-Chloromaleylacetate (R05511, EC 3.1.1.45). Catalysed by carboxymethylenebutenolidase: GLE_3138.
trans-4-Carboxymethylenebut-2-en-4-olide => 2-Maleylacetate. trans-4-Carboxymethylenebut-2-en-4-olide + H2O <=> 2-Maleylacetate (R06838, EC 3.1.1.45). Catalysed by carboxymethylenebutenolidase: GLE_3138.
cis-4-Carboxymethylenebut-2-en-4-olide => 2-Maleylacetate. cis-4-Carboxymethylenebut-2-en-4-olide + H2O <=> 2-Maleylacetate (R03893, EC 3.1.1.45). Catalysed by carboxymethylenebutenolidase: GLE_3138.
Protoanemonin => cis-Acetylacrylate. Protoanemonin + H2O <=> cis-Acetylacrylate (R05510, EC 3.1.1.45). Catalysed by carboxymethylenebutenolidase: GLE_3138.
2,3,5-Trichlorodienelactone => 2,3,5-Trichloromaleylacetate. 2,3,5-Trichlorodienelactone + H2O <=> 2,3,5-Trichloromaleylacetate (R09136, EC 3.1.1.45). Catalysed by carboxymethylenebutenolidase: GLE_3138.
